kegg_model (ArnaudBelcour/kegg2bipartitegraph): C1-unit interconversion, prokaryotes
Organism: an organism or community that the file does not name
4 reactions and 8 genes.

reaction | equation | compartment | EC | gene rule | PMID
R00945: 5,10-methylenetetrahydrofolate:glycine hydroxymethyltransferase | 5,10-Methylenetetrahydrofolate + Glycine + H2O => Tetrahydrofolate + L-Serine | cytosol | - | K00600 | -
R00943: formate:tetrahydrofolate ligase (ADP-forming) | Tetrahydrofolate + Formate + ATP => ADP + Orthophosphate + 10-Formyltetrahydrofolate | cytosol | - | K00288 or K01938 or K13402 | -
R01220: 5,10-methylenetetrahydrofolate:NADP+ oxidoreductase | 5,10-Methylenetetrahydrofolate + NADP+ => 5,10-Methenyltetrahydrofolate + NADPH | cytosol | - | K00288 or K00300 or K01491 | -
R01655: 5,10-methenyltetrahydrofolate 5-hydrolase (decyclizing) | 5,10-Methenyltetrahydrofolate + H2O => 10-Formyltetrahydrofolate + H+ | cytosol | - | K00288 or K01491 or K01500 or K13403 | -